Tyrosine metabolism in Lactobacillus taiwanensis
Subsystem of Lactobacillus taiwanensis strain 601c (Tjmoutinho/Lactobacillus), a genome-scale metabolic model of Lactobacillus taiwanensis. It holds 4 reactions and 4 genes.
The model file names no subsystems; reactions are grouped by the subsystem or pathway that their identifiers have in BiGG, VMH, KEGG or MetaCyc, so a group may be only a fragment of its pathway.

1. L-tyrosine carboxy-lyase (tyramine-forming) (rxn00529_c), EC 4.1.1.25, 4.1.1.28
   H+ + L-Tyrosine -> CO2 + Tyramine  (cytosol)
   Genes: 508451_._8_._peg_._1652

2. 3,4-Dihydroxy-L-phenylalanine carboxy-lyase (rxn01499_c), EC 4.1.1.25, 4.1.1.28
   H+ + L-Dopa <-> CO2 + Dopamine  (cytosol)
   Genes: 508451_._8_._peg_._1652

3. 4-Hydroxyphenylpyruvate:oxygen oxidoreductase (decarboxylating) (rxn00033_c), EC 1.2.3.13
   O2 + 2 p-hydroxyphenylpyruvate <-> 2 CO2 + 2 4-Hydroxyphenylacetate  (cytosol)
   Genes: 508451_._8_._peg_._1554

4. 3,4-Dihydroxyphenylethyleneglycol:NAD+ oxidoreductase (rxn03333_c), EC 1.1.1.1
   NAD + 3,4-Dihydroxyphenylethyleneglycol <-> NADH + H+ + 3,4-Dihydroxymandelaldehyde  (cytosol)
   Genes: 508451_._8_._peg_._120 or 508451_._8_._peg_._2045

Genes: 508451_._8_._peg_._1652, 508451_._8_._peg_._1554, 508451_._8_._peg_._120, 508451_._8_._peg_._2045